One subsystem of Path2Models BMID000000141065, a genome-scale metabolic model of Enterobacter cloacae EcWSU1: 2 reactions and 3 genes.
The model assigns no subsystems; reactions are grouped by the KEGG pathway of their KEGG reaction, so a group may be only a fragment of its pathway. Arrows are two-way because the pipeline did not curate directions.

1. L-tyrosine:2-oxoglutarate aminotransferase, EC 2.6.1.1, 2.6.1.5, 2.6.1.57, 2.6.1.9
   2-oxoglutarate + L-tyrosine zwitterion <-> 3-(4-hydroxyphenyl)pyruvate + L-glutamate  (intracellular)
   Genes: EcWSU1_02947 or EcWSU1_00274

2. Prephenate:NAD+ oxidoreductase(decarboxylating), EC 1.3.1.12, 1.3.1.43, 1.3.1.52
   prephenate + NAD(+) <-> NADH(2-) + CO(2) + 3-(4-hydroxyphenyl)pyruvate  (intracellular)
   Genes: EcWSU1_03409

Subsystem: Novobiocin biosynthesis